Organism: Prevotella denticola DSM 20614 = JCM 13449
Category: Metabolite Pathway / Metabolic
Propagated by homology from SMP0002054

Description:
Spermidine is formed from decarboxy-SAM and putrescine by catalyzing spermidine synthase (also knowns as polyamine aminopropyltransferase). The source of putrescine is transported from outside of cell by putrescine/spermidine ABC transporter. Decarboxy-SAM comes from S-Adenosylmethionine with catalyzation of adenosylmethionine decarboxylase and cofactors: pyruvic acid and magnesium. The other product of the aminopropyltransferase reaction is S-methyl-5'-thioadenosine (MTA), which can be recycled back to L-methionine in many organisms, but not in E. coli. Inhibition of E. coli adenosylmethionine decarboxylase by spermidine appears to be the most significant regulator of polyamine biosynthesis, probably limiting it when the intracellular spermidine concentration becomes excessive. In E. coli most intracellular spermidine is bound to nucleic acids and phospholipids. (EcoCyc)

Pathway: Spermidine Biosynthesis I (SMP0470894)